SGB_006 (petemeng/metagenomics-best-practices): tetrapyrrole biosynthesis I (from glutamate)
Organism: an organism or community that the file does not name
4 reactions and 5 genes.

reaction | equation | compartment | EC | gene rule | PMID
5-aminolevulinate hydro-lyase (adding 5-aminolevulinate and cyclizing; porphobilinogen-forming) | 2 5-Aminolevulinate -> 2 H2O + H+ + Porphobilinogen | cytosol | 4.2.1.24 | SGB_006__k141_14574_4 or SGB_006__k141_5663_2 | -
(S)-4-Amino-5-oxopentanoate 4,5-aminomutase | 5-Aminolevulinate <-> L-Glutamate1-semialdehyde | cytosol | 5.4.3.8 | SGB_006__k141_8746_8 | -
L-glutamate-semialdehyde: NADP+ oxidoreductase(L-glutamyl-tRNA(Glu)-forming) | H+ + NADPH + L-Glutamyl-tRNA-Glu -> NADP + L-Glutamate1-semialdehyde + tRNA-Glu | cytosol | 1.2.1.70 | SGB_006__k141_25885_3 | -
L-Glutamate:tRNA(Glu) ligase (AMP-forming) | ATP + L-Glutamate + tRNA-Glu -> PPi + H+ + AMP + L-Glutamyl-tRNA-Glu | cytosol | 6.1.1.17 | SGB_006__k141_17416_1 | -

Genes: SGB_006__k141_14574_4, SGB_006__k141_5663_2, SGB_006__k141_8746_8, SGB_006__k141_25885_3, SGB_006__k141_17416_1